Cardiolipin Biosynthesis CL(16:0/16:0/18:0/18:1(9Z)) (SMP0068428, PW069441)

Organism: Mus musculus
Category: Metabolic

Reactions:
1. NADH + Dihydroxyacetone phosphate + Hydrogen Ion => NAD + Glycerol 3-phosphate; catalysed by Glycerol-3-phosphate dehydrogenase [NAD(+)], cytoplasmic (Gpd1)
2. Palmityl-CoA + Glycerol 3-phosphate => Coenzyme A + LPA(16:0/0:0); catalysed by Glycerol-3-phosphate acyltransferase 1, mitochondrial (Gpam)
3. Palmityl-CoA + LPA(16:0/0:0) => Coenzyme A + PA(16:0/16:0); catalysed by 1-acyl-sn-glycerol-3-phosphate acyltransferase epsilon (Agpat5)
4. Transport: PA(16:0/16:0) [Mitochondrial Outer Membrane] => PA(16:0/16:0) [Mitochondrial Inner Membrane]
5. Cytidine triphosphate + PA(16:0/16:0) => Pyrophosphate + CDP-DG(16:0/16:0); catalysed by Phosphatidate cytidylyltransferase 2 (Cds2); EC 2.7.7.41
6. Glycerol 3-phosphate + CDP-DG(16:0/16:0) => Cytidine monophosphate + PGP(16:0/16:0); catalysed by CDP-diacylglycerol--glycerol-3-phosphate 3-phosphatidyltransferase, mitochondrial (Pgs1); EC 2.7.8.5
7. Water + PGP(16:0/16:0) => PG(16:0/16:0) + Phosphate; catalysed by Phosphatidylglycerophosphatase and protein-tyrosine phosphatase 1 (Ptpmt1)
8. PG(16:0/16:0) + CDP-DG(18:0/18:1(9Z)) => Cytidine monophosphate + CL(16:0/16:0/18:0/18:1(9Z)); catalysed by Cardiolipin synthase (CMP-forming) (Crls1)

Linked pathways:
Glycolysis via Dihydroxyacetone phosphate

Proteins:
Glycerol-3-phosphate acyltransferase 1, mitochondrial (Gpam, Q61586); Phosphatidylglycerophosphatase and protein-tyrosine phosphatase 1 (Ptpmt1, Q66GT5); CDP-diacylglycerol--glycerol-3-phosphate 3-phosphatidyltransferase, mitochondrial (Pgs1, Q8BHF7); Phosphatidate cytidylyltransferase 2 (Cds2, Q99L43); 1-acyl-sn-glycerol-3-phosphate acyltransferase epsilon (Agpat5, Q9D1E8); Cardiolipin synthase (CMP-forming) (Crls1, Q80ZM8); Glycerol-3-phosphate dehydrogenase [NAD(+)], cytoplasmic (Gpd1, P13707)

Metabolites:
CDP-DG(16:0/16:0); CDP-DG(18:0/18:1(9Z)); CL(16:0/16:0/18:0/18:1(9Z)); Coenzyme A; Cytidine monophosphate; Cytidine triphosphate; Dihydroxyacetone phosphate; Glycerol 3-phosphate; Hydrogen Ion; LPA(16:0/0:0); NAD; NADH; PA(16:0/16:0); PG(16:0/16:0); PGP(16:0/16:0); Palmityl-CoA; Phosphate; Pyrophosphate; Water

Description:
Cardiolipin (CL) is an important component of the inner mitochondrial membrane where it constitutes about 20% of the total lipid composition. It is essential for the optimal function of numerous enzymes that are involved in mitochondrial energy metabolism (Wikipedia). Cardiolipin biosynthesis occurs mainly in the mitochondria, but there also exists an alternative synthesis route for CDP-diacylglycerol that takes place in the endoplasmic reticulum. This second route may supplement this pathway. All membrane-localized enzymes are coloured dark green in the image. First, dihydroxyacetone phosphate (or glycerone phosphate) from glycolysis is used by the cytosolic enzyme glycerol-3-phosphate dehydrogenase [NAD(+)] to synthesize sn-glycerol 3-phosphate. Second, the mitochondrial outer membrane enzyme glycerol-3-phosphate acyltransferase esterifies an acyl-group to the sn-1 position of sn-glycerol 3-phosphate to form 1-acyl-sn-glycerol 3-phosphate (lysophosphatidic acid or LPA). Third, the enzyme 1-acyl-sn-glycerol-3-phosphate acyltransferase converts LPA into phosphatidic acid (PA or 1,2-diacyl-sn-glycerol 3-phosphate) by esterifying an acyl-group to the sn-2 position of the glycerol backbone. PA is then transferred to the inner mitochondrial membrane to continue cardiolipin synthesis. Fourth, magnesium-dependent phosphatidate cytidylyltransferase catalyzes the conversion of PA into CDP-diacylglycerol. Fifth, CDP-diacylglycerol--glycerol-3-phosphate 3-phosphatidyltransferase synthesizes phosphatidylglycerophosphate (PGP). Sixth, phosphatidylglycerophosphatase and protein-tyrosine phosphatase dephosphorylates PGP to form phosphatidylglycerol (PG). Last, cardiolipin synthase catalyzes the synthesis of cardiolipin by transferring a phosphatidyl group from a second CDP-diacylglycerol to PG. It requires a divalent metal cation cofactor.